One subsystem of GCA_014931415.1 (dienerlab/2026_strain_course), a genome-scale metabolic model of an organism or community that the file does not name: 8 reactions and 6 genes.

- H2O + L-Asparagine → NH3 + L-Aspartate in the cytosol. L-Asparagine amidohydrolase (EC 3.5.1.38, 3.5.1.1), encoded by CP063121_1_473.
- L-Aspartate → NH3 + Fumarate in the cytosol. L-Aspartate ammonia-lyase (EC 4.3.1.1), encoded by CP063121_1_1794 or CP063121_1_473 or CP063121_1_914.
- H2O + D-Glutamine → NH3 + D-Glutamate in the cytosol. D-Glutamine amidohydrolase (EC 3.5.1.38, 3.5.1.1), encoded by CP063121_1_473.
- NH3 + ATP + Undecaprenyl-diphospho-N-acetylmuramoyl-(N-acetylglucosamine)-L-alanyl-D-glutamyl-L-lysyl-D-alanyl-D-alanine → Phosphate + H+ + ADP + Undecaprenyl-diphospho-N-acetylmuramoyl-(N-acetylglucosamine)-L-alanyl-D-glutaminyl-L-lysyl-D-alanyl-D-alanine in the cytosol. glutamine synthetase, putative (EC 6.3.1.2), encoded by CP063121_1_249.
- NH3 + ATP + Undecaprenyl-diphospho-N-acetylmuramoyl--N-acetylglucosamine-L-ala-D-glu-meso-2-6-diaminopimeloyl-D-ala-D-ala → Phosphate + H+ + ADP + Undecaprenyl-diphospho-N-acetylmuramoyl-(N-acetylglucosamine)-L-alanyl-D-glutaminyl-meso-2,6-diaminopimeloyl-D-alanyl-D-alanine in the cytosol. glutamine synthetase, putative (EC 6.3.1.2), encoded by CP063121_1_249.
- H2O + NADP + L-Glutamate ⇌ H+ + NH3 + NADPH + 2-Oxoglutarate in the cytosol. L-Glutamate:NADP+ oxidoreductase (deaminating) (EC 1.4.1.4), encoded by CP063121_1_147 or CP063121_1_1796.
- NH3 + ATP + L-Glutamate → Phosphate + H+ + ADP + L-Glutamine in the cytosol. L-Glutamate:ammonia ligase (ADP-forming) (EC 6.3.1.2), encoded by CP063121_1_249.
- H2O + L-Glutamine → NH3 + L-Glutamate in the cytosol. L-Glutamine amidohydrolase (EC 3.5.1.38, 3.5.1.1), encoded by CP063121_1_473.

Genes: CP063121_1_147, CP063121_1_1796, CP063121_1_249, CP063121_1_473, CP063121_1_1794, CP063121_1_914

Subsystem: ammonia assimilation cycle III